One subsystem of Path2Models BMID000000141003, a genome-scale metabolic model of Treponema denticola (strain ATCC 35405 / CIP 103919 / DSM 14222): 2 reactions and 1 gene.
The model assigns no subsystems; reactions are grouped by the KEGG pathway of their KEGG reaction, so a group may be only a fragment of its pathway. Arrows are two-way because the pipeline did not curate directions.

1. Glutathione: 15-HPETE oxidoreductase, EC 1.11.1.9
   15(S)-HPETE(1-) + 2 glutathione <=> glutathione disulfide(2-) + H2O + 15(S)-HETE(1-)  (intracellular)
   Genes: TDE_RS08280 [TDE1729]

2. Glutathione: 5-HPETE oxidoreductase, EC 1.11.1.9
   2 glutathione + 5(S)-HPTE <=> glutathione disulfide(2-) + H2O + 5-hydroxy-6E,8Z,11Z,14Z-icosatetraenoate  (intracellular)
   Genes: TDE_RS08280 [TDE1729]

Subsystem: Arachidonic acid metabolism